Cardiolipin Biosynthesis CL(i-12:0/i-21:0/i-15:0/i-18:0) (SMP0054145, PW055053)

Organism: Homo sapiens
Category: Disease

Steps
1. NADH + Dihydroxyacetone phosphate + Hydrogen Ion => NAD + Glycerol 3-phosphate; catalyst: Glycerol-3-phosphate dehydrogenase [NAD(+)], cytoplasmic (GPD1)
2. Isododecanoyl-CoA + Glycerol 3-phosphate => Coenzyme A + LPA(i-12:0/0:0); catalyst: Glycerol-3-phosphate acyltransferase 1, mitochondrial (GPAM)
3. LPA(i-12:0/0:0) + Isoheneicosanoyl-CoA => Coenzyme A + PA(i-12:0/i-21:0); catalyst: 1-acyl-sn-glycerol-3-phosphate acyltransferase epsilon (AGPAT5)
4. Cytidine triphosphate + PA(i-12:0/i-21:0) => CDP-DG(i-12:0/i-21:0) + Pyrophosphate; catalyst: Phosphatidate cytidylyltransferase 2 (CDS2); EC 2.7.7.41
5. CDP-DG(i-12:0/i-21:0) + Glycerol 3-phosphate => Cytidine monophosphate + PGP(i-12:0/i-21:0); catalyst: CDP-diacylglycerol--glycerol-3-phosphate 3-phosphatidyltransferase, mitochondrial (PGS1); EC 2.7.8.5
6. Water + PGP(i-12:0/i-21:0) => Phosphate + PG(i-12:0/i-21:0); catalyst: Phosphatidylglycerophosphatase and protein-tyrosine phosphatase 1 (PTPMT1)
7. CDP-DG(i-15:0/i-18:0) + PG(i-12:0/i-21:0) => Cytidine monophosphate + CL(i-12:0/i-21:0/i-15:0/i-18:0); catalyst: Cardiolipin synthase (CRLS1)

Linked pathways
Glycolysis via Dihydroxyacetone phosphate

Proteins
Phosphatidate cytidylyltransferase 2 (CDS2, O95674); Cardiolipin synthase (CRLS1, Q9UJA2); CDP-diacylglycerol--glycerol-3-phosphate 3-phosphatidyltransferase, mitochondrial (PGS1, Q32NB8); Glycerol-3-phosphate acyltransferase 1, mitochondrial (GPAM, Q9HCL2); Glycerol-3-phosphate dehydrogenase [NAD(+)], cytoplasmic (GPD1, P21695); Phosphatidylglycerophosphatase and protein-tyrosine phosphatase 1 (PTPMT1, Q8WUK0); 1-acyl-sn-glycerol-3-phosphate acyltransferase epsilon (AGPAT5, Q9NUQ2)

Metabolites
CDP-DG(i-12:0/i-21:0); CDP-DG(i-15:0/i-18:0); CL(i-12:0/i-21:0/i-15:0/i-18:0); Coenzyme A; Cytidine monophosphate; Cytidine triphosphate; Dihydroxyacetone phosphate; Glycerol 3-phosphate; Hydrogen Ion; Isododecanoyl-CoA; Isoheneicosanoyl-CoA; LPA(i-12:0/0:0); NAD; NADH; PA(i-12:0/i-21:0); PG(i-12:0/i-21:0); PGP(i-12:0/i-21:0); Phosphate; Pyrophosphate; Water

Description
Cardiolipin (CL) is an important component of the inner mitochondrial membrane where it constitutes about 20% of the total lipid composition. It is essential for the optimal function of numerous enzymes that are involved in mitochondrial energy metabolism. (Wikipedia) Cardiolipin biosynthesis occurs mainly in the mitochondria, but there also exists an alternative synthesis route for CDP-diacylglycerol that takes place in the endoplasmic reticulum. This second route may supplement this pathway. All membrane-localized enzymes are coloured dark green in the image. First, dihydroxyacetone phosphate (or glycerone phosphate) from glycolysis is used by the cytosolic enzyme glycerol-3-phosphate dehydrogenase [NAD(+)] to synthesize sn-glycerol 3-phosphate. Second, the mitochondrial outer membrane enzyme glycerol-3-phosphate acyltransferase esterifies an acyl-group to the sn-1 position of sn-glycerol 3-phosphate to form 1-acyl-sn-glycerol 3-phosphate (lysophosphatidic acid or LPA). Third, the enzyme 1-acyl-sn-glycerol-3-phosphate acyltransferase converts LPA into phosphatidic acid (PA or 1,2-diacyl-sn-glycerol 3-phosphate) by esterifying an acyl-group to the sn-2 position of the glycerol backbone. PA is then transferred to the inner mitochondrial membrane to continue cardiolipin synthesis. Fourth, magnesium-dependent phosphatidate cytidylyltransferase catalyzes the conversion of PA into CDP-diacylglycerol. Fifth, CDP-diacylglycerol--glycerol-3-phosphate 3-phosphatidyltransferase synthesizes phosphatidylglycerophosphate (PGP). Sixth, phosphatidylglycerophosphatase and protein-tyrosine phosphatase dephosphorylates PGP to form phosphatidylglycerol (PG). Last, cardiolipin synthase catalyzes the synthesis of cardiolipin by transferring a phosphatidyl group from a second CDP-diacylglycerol to PG. It requires a divalent metal cation cofactor. Newly synthesized cardiolipins undergo remodeling, a process carried out by the enzyme tafazzin. A mutated tafazzin gene disrupts this post-synthetic remodeling and causes Barth syndrome (BTHS), an X-linked human disease (PMID: 16973164). BTHS patients seem to lack acyl specificity and consequently, many potential cardiolipin species can exist (PMID: 16226238).

References
PMID 16678169, PMID 21173190, PMID 22409430, PMID 18238778, PMID 16460752, PMID 24549054, PMID 7772607, PMID 14702039, PMID 17974005